Transport reactions in Homo sapiens (part 17 of 20)
Subsystem of blankName (saracardoso/Metabolic_Models), a genome-scale metabolic model of Homo sapiens. It holds 4034 reactions and 586 genes.

3350. Transport of Isobutyrylglycine into Extracellular Space, EC 3.1.2.2
   isobutyrylglycine [cytosol] -> isobutyrylglycine [extracellular]
   Evidence: PMID 20836999 Closed in the default model.

3351. Transport of N-Acetyl-L-Cysteine into Cytosol
   N-acetyl-L-cysteine [mitochondria] <-> N-acetyl-L-cysteine [cytosol]

3352. Transport of N-Acetyl-L-Cysteine into Extracellular Space
   N-acetyl-L-cysteine [cytosol] <-> N-acetyl-L-cysteine [extracellular]

3353. Transport of Trans-4-Coumarate, Mitochondrial
   4-coumarate [mitochondria] -> 4-coumarate [cytosol] Closed in the default model.

3354. Transport of 4-Hydroxybenzoate, Extracellular Space
   4-hydroxybenzoate [cytosol] -> 4-hydroxybenzoate [extracellular]

3355. Transport of Succinic Semialdehyde, Mitochondrial
   succinate semialdehyde [mitochondria] -> succinate semialdehyde [cytosol] Closed in the default model.

3356. Transport of Succinic Semialdehyde, Extracellular Space, EC 3.1.2.2
   succinate semialdehyde [cytosol] -> succinate semialdehyde [extracellular] Closed in the default model.

3357. Transport of 15(R)-HEPE, Endoplasmatic Reticulum, Active Transport
   15(R)-HEPE [endoplasmic reticulum] + ATP [endoplasmic reticulum] + H2O [endoplasmic reticulum] -> 15(R)-HEPE [cytosol] + ADP [endoplasmic reticulum] + H+ [endoplasmic reticulum] + Pi [endoplasmic reticulum]
   Evidence: PMID 24653705, 9831619, 5555776, 23104810 Closed in the default model.

3358. Transport of 15(R)-HEPE, Extracellular Space, Active Transport, EC 3.1.2.2
   15(R)-HEPE [cytosol] + ATP [cytosol] + H2O [cytosol] -> ADP [cytosol] + H+ [cytosol] + Pi [cytosol] + 15(R)-HEPE [extracellular]
   Evidence: PMID 24653705, 9831619, 5555776, 23104810

3359. Transport of Succinic Semialdehyde, Mitochondrial
   ecgonine-methyl ester [endoplasmic reticulum] <-> ecgonine-methyl ester [cytosol]

3360. Transport of Succinic Semialdehyde, Extracellular Space
   ecgonine-methyl ester [cytosol] <-> ecgonine-methyl ester [extracellular]

3361. Transport of 12 Hydroxy Arachidonic Acid, Endoplasmatic Reticulum, Active Transport
   12-hydroxy-arachidonate [endoplasmic reticulum] + ATP [endoplasmic reticulum] + H2O [endoplasmic reticulum] -> ADP [endoplasmic reticulum] + H+ [endoplasmic reticulum] + Pi [endoplasmic reticulum] + 12-hydroxy-arachidonate [cytosol]
   Evidence: PMID 9831619, 5555776, 23104810

3362. Transport of 12 Hydroxy Arachidonic Acid, Extracellular Space, Active Transport
   ATP [cytosol] + H2O [cytosol] + 12-hydroxy-arachidonate [cytosol] -> ADP [cytosol] + H+ [cytosol] + Pi [cytosol] + 12-hydroxy-arachidonate [extracellular]
   Evidence: PMID 9831619, 5555776, 23104810

3363. Transport of 18 Hydroxy Arachidonic Acid, Endoplasmatic Reticulum, Active Transport
   18-hydroxy-arachidonate [endoplasmic reticulum] + ATP [endoplasmic reticulum] + H2O [endoplasmic reticulum] -> ADP [endoplasmic reticulum] + H+ [endoplasmic reticulum] + Pi [endoplasmic reticulum] + 18-hydroxy-arachidonate [cytosol]
   Evidence: PMID 9831619, 5555776, 23104810

3364. Transport of 18 Hydroxy Arachidonic Acid, Extracellular Space, Active Transport
   ATP [cytosol] + H2O [cytosol] + 18-hydroxy-arachidonate [cytosol] -> ADP [cytosol] + H+ [cytosol] + Pi [cytosol] + 18-hydroxy-arachidonate [extracellular]
   Evidence: PMID 9831619, 5555776, 23104810

3365. Transport of Squalene, Endoplasmatic Reticulum, within Chylomicron
   squalene [endoplasmic reticulum] -> squalene [cytosol]
   Evidence: PMID 10998465 Closed in the default model.

3366. Transport of Squalene, Extracellular Space, within Chylomicron
   squalene [cytosol] -> squalene [extracellular]
   Evidence: PMID 10998465

3367. Transport of 5-Guanidino-2-Oxopentanoic Acid, Peroxisomal
   5-guanidino-2-oxopentanoate [peroxisome] <-> 5-guanidino-2-oxopentanoate [cytosol]

3368. Transport of 5-Guanidino-2-Oxopentanoic Acid, Extracellular
   5-guanidino-2-oxopentanoate [cytosol] <-> 5-guanidino-2-oxopentanoate [extracellular]

3369. Transport of 3Beta-Hydroxyandrost-5-En-17-One
   ATP [cytosol] + dehydroepiandrosterone [cytosol] + H2O [cytosol] -> ADP [cytosol] + H+ [cytosol] + Pi [cytosol] + dehydroepiandrosterone [extracellular]
   Evidence: PMID 15448171

3370. Transport of 16Alpha-Hydroxydehydroepiandrosterone, Endoplasmatic Reticulum
   16alpha-hydroxydehydroepiandrosterone [endoplasmic reticulum] + ATP [cytosol] + H2O [cytosol] -> ADP [cytosol] + H+ [cytosol] + Pi [cytosol] + 16alpha-hydroxydehydroepiandrosterone [cytosol]
   Evidence: PMID 15290871

3371. Transport of 16Alpha-Hydroxydehydroepiandrosterone, Extracellular
   ATP [cytosol] + H2O [cytosol] + 16alpha-hydroxydehydroepiandrosterone [cytosol] -> ADP [cytosol] + H+ [cytosol] + Pi [cytosol] + 16alpha-hydroxydehydroepiandrosterone [extracellular]
   Genes: ABCB1
   Evidence: PMID 15290871

3372. Transport of 5Alpha-Androstane-3, 17-Dione, Endoplasmatic Reticulum
   5alpha-androstane-3,17-dione [endoplasmic reticulum] + ATP [cytosol] + H2O [cytosol] -> 5alpha-androstane-3,17-dione [cytosol] + ADP [cytosol] + H+ [cytosol] + Pi [cytosol]
   Evidence: PMID 15290871 Closed in the default model.

3373. Transport of 5Alpha-Androstane-3, 17-Dione, Extracellular
   5alpha-androstane-3,17-dione [cytosol] + ATP [cytosol] + H2O [cytosol] -> ADP [cytosol] + H+ [cytosol] + Pi [cytosol] + 5alpha-androstane-3,17-dione [extracellular]
   Genes: ABCB1
   Evidence: PMID 15290871

3374. Transport of Estrone, Extracellular
   ATP [cytosol] + estrone [cytosol] + H2O [cytosol] -> ADP [cytosol] + H+ [cytosol] + Pi [cytosol] + estrone [extracellular]
   Evidence: PMID 15290871, 11105986

3375. Transport of 2-Hydroxyestrone, Extracellular
   2-hydroxyestrone [cytosol] + ATP [cytosol] + H2O [cytosol] -> ADP [cytosol] + H+ [cytosol] + Pi [cytosol] + 2-hydroxyestrone [extracellular]
   Evidence: PMID 15290871, 11105986

3376. Transport of Cholesterol-Ester-Palm, Endoplasmatic Reticulum, within Lipoproteins
   cholesterol-ester-palm [endoplasmic reticulum] -> cholesterol-ester-palm [cytosol]
   Evidence: PMID 10998465 Closed in the default model.

3377. Transport of Cholesterol-Ester-Palm, Extracellular Space, within Lipoproteins
   cholesterol-ester-palm [cytosol] -> cholesterol-ester-palm [extracellular]
   Evidence: PMID 10998465 Closed in the default model.

3378. Transport of (24S)-24-Hydroxycholesterol, Endoplasmatic Reticulum, within Lipoproteins
   24-hydroxycholesterol [endoplasmic reticulum] -> 24-hydroxycholesterol [cytosol]
   Evidence: PMID 10998465 Closed in the default model.

3379. Transport of (24S)-24-Hydroxycholesterol, Extracellular Space, within Lipoproteins
   24-hydroxycholesterol [cytosol] -> 24-hydroxycholesterol [extracellular]
   Evidence: PMID 10998465

3380. Transport of 25-Hydroxycholesterol, Endoplasmatic Reticulum, within Lipoproteins
   25-hydroxycholesterol [endoplasmic reticulum] -> 25-hydroxycholesterol [cytosol]
   Evidence: PMID 10998465

3381. Transport of 25-Hydroxycholesterol, Extracellular Space, within Lipoproteins
   25-hydroxycholesterol [cytosol] -> 25-hydroxycholesterol [extracellular]
   Evidence: PMID 10998465

3382. Transport of Desmosterol, Endoplasmatic Reticulum, within Lipoproteins
   desmosterol [endoplasmic reticulum] -> desmosterol [cytosol]
   Evidence: PMID 10998465 Closed in the default model.

3383. Transport of Desmosterol, Extracellular Space, within Lipoproteins
   desmosterol [cytosol] -> desmosterol [extracellular]
   Evidence: PMID 10998465

3384. Transport of 3-Iodo-L-Tyrosine
   3-iodo-L-tyrosine [cytosol] + Na+ [extracellular] <-> Na+ [cytosol] + 3-iodo-L-tyrosine [extracellular]

3385. Transport of 3, 5-Diiodo-L-Tyrosine
   3,5-diiodo-L-tyrosine [cytosol] + Na+ [extracellular] <-> Na+ [cytosol] + 3,5-diiodo-L-tyrosine [extracellular]

3386. Transport of 13-Cis-Retinoate
   13-cis-retinoate [cytosol] <-> 13-cis-retinoate [extracellular]

3387. Transport of 9-Cis-Retinoate
   9-cis-retinoate [cytosol] <-> 9-cis-retinoate [extracellular]

3388. 2, 5-Dihydroxybenzoate Diffusion, Cytosol
   2,5-dihydroxybenzoate [cytosol] <-> 2,5-dihydroxybenzoate [extracellular]

3389. Formyl-N-Acetyl-5-Methoxykynurenamine Diffusion, Cytosol
   formyl-N-acetyl-5-methoxykynurenamine [cytosol] <-> formyl-N-acetyl-5-methoxykynurenamine [extracellular]

3390. Peroxynitrite Diffusion, Cytosol
   peroxynitrite [cytosol] <-> peroxynitrite [extracellular]
   Evidence: PMID 19267456

3391. Transport of HomocysteineThiolactone
   homocysteine-thiolactone [cytosol] <-> homocysteine-thiolactone [extracellular]
   Evidence: PMID 22406444

3392. Transport (ATP-Dependent) into Extracellular Space
   ATP [cytosol] + gamma-glutamyl-cysteine [cytosol] + H2O [cytosol] -> ADP [cytosol] + H+ [cytosol] + Pi [cytosol] + gamma-glutamyl-cysteine [extracellular]
   Evidence: PMID 12897433

3393. Melatonin Diffusion, Cytosol
   melatonin [cytosol] -> melatonin [extracellular]
   Evidence: PMID 15649735

3394. 6-Hydroxymelatonin Diffusion, Cytosol
   6-hydroxymelatonin [cytosol] -> 6-hydroxymelatonin [extracellular]

3395. Assumed Passive Diffusion into Extracellular Space
   picolinic acid [cytosol] <-> picolinic acid [extracellular]

3396. Assumed Passive Diffusion into Extracellular Space
   uroporphyrin I [cytosol] <-> uroporphyrin I [extracellular]

3397. Assumed Passive Diffusion into Extracellular Space
   porphobilinogen [cytosol] <-> porphobilinogen [extracellular]

3398. Assumed Passive Diffusion into Extracellular Space
   propane-1,2-diol [cytosol] <-> propane-1,2-diol [extracellular]

3399. Assumed Passive Diffusion into Extracellular Space
   S-adenosylmethioninamine [cytosol] -> S-adenosylmethioninamine [extracellular]
   Evidence: PMID 12031851 Closed in the default model.

3400. Assumed Passive Diffusion into Extracellular Space
   L-xylulose [cytosol] <-> L-xylulose [extracellular]

3401. Assumed Passive Diffusion into Extracellular Space
   D-xylulose [cytosol] <-> D-xylulose [extracellular]

3402. Assumed Passive Diffusion into Extracellular Space
   D-gluconic acid [cytosol] <-> D-gluconic acid [extracellular]

3403. Assumed Passive Diffusion into Extracellular Space
   malonic-dialdehyde [cytosol] <-> malonic-dialdehyde [extracellular]
   Evidence: PMID 7132582

3404. Assumed Passive Diffusion into Extracellular Space
   imidazole-4-acetate [extracellular] <-> imidazole-4-acetate [cytosol]

3405. Passive Diffusion into Extracellular Space
   sphinganine [extracellular] <-> sphinganine [cytosol]
   Evidence: PMID 16009329, 25133174

3406. MAR08737
   sphinganine [cytosol] <-> sphinganine [endoplasmic reticulum]

3407. Assumed Passive Diffusion into Extracellular Space
   2-arachidonoylglycerol [cytosol] <-> 2-arachidonoylglycerol [extracellular]
   Evidence: PMID 16808043, 25817877

3408. Transport (ATP-Dependent) into Extracellular Space
   12,13-hydroxyoctadec-9(z)-enoate [cytosol] + ATP [cytosol] + H2O [cytosol] -> ADP [cytosol] + H+ [cytosol] + Pi [cytosol] + 12,13-hydroxyoctadec-9(z)-enoate [extracellular]
   Evidence: PMID 9831619, 5555776, 23104810

3409. Transport (ATP-Dependent) into Extracellular Space
   9,10-hydroxyoctadec-12(Z)-enoate [cytosol] + ATP [cytosol] + H2O [cytosol] -> ADP [cytosol] + H+ [cytosol] + Pi [cytosol] + 9,10-hydroxyoctadec-12(Z)-enoate [extracellular]
   Evidence: PMID 9831619, 5555776, 23104810

3410. Transport to Extracellular Space
   fructose-1,6-bisphosphate [cytosol] <-> fructose-1,6-bisphosphate [extracellular]

3411. Transport of Cocaine
   cocaine [extracellular] <-> cocaine [cytosol]

3412. Transport of Cocaine, Endoplasmic Reticulum
   cocaine [cytosol] <-> cocaine [endoplasmic reticulum]

3413. Transport of 5-Amino-2-Oxopentanoic Acid, Peroxisome
   5-amino-2-oxopentanoic acid [peroxisome] <-> 5-amino-2-oxopentanoic acid [cytosol]

3414. Transport of 5-Amino-2-Oxopentanoic Acid, Extracellular
   5-amino-2-oxopentanoic acid [cytosol] <-> 5-amino-2-oxopentanoic acid [extracellular]

3415. Transport of Lanosterol, Endoplasmic Reticulum
   lanosterol [endoplasmic reticulum] -> lanosterol [cytosol] Closed in the default model.

3416. Transport of Lanosterol
   lanosterol [cytosol] -> lanosterol [extracellular]
   Evidence: PMID 10998465

3417. Dopamine 4-0-Sulfate Transport (Diffusion)
   Dopamine 4-O-Sulphate [cytosol] -> Dopamine 4-O-Sulphate [extracellular]
   Evidence: PMID 23826355

3418. Dopamine 4-O-Glucuronide Transport, EC 3.6.3.44
   ATP [cytosol] + H2O [cytosol] + Dopamine-4-O-Glucuronide [cytosol] -> ADP [cytosol] + H+ [cytosol] + Pi [cytosol] + Dopamine-4-O-Glucuronide [extracellular]
   Genes: ABCC1

3419. Dopamine 3-O-Glucuronide Transport, EC 3.6.3.44
   ATP [cytosol] + H2O [cytosol] + Dopamine-3-O-Glucuronide [cytosol] -> ADP [cytosol] + H+ [cytosol] + Pi [cytosol] + Dopamine-3-O-Glucuronide [extracellular]
   Genes: ABCC1
   Evidence: PMID 8640791

3420. Transport of 5-S-Glutathionyl-L-Dopa, EC 3.6.3.44
   5-S-glutathionyl-L-dopa [cytosol] + ATP [cytosol] + H2O [cytosol] -> ADP [cytosol] + H+ [cytosol] + Pi [cytosol] + 5-S-glutathionyl-L-dopa [extracellular]
   Genes: RALBP1 or ABCC1
   Evidence: PMID 9164836

3421. Transport of 5-S-Cysteinyldopa
   5-S-cysteinyldopa [cytosol] -> 5-S-cysteinyldopa [extracellular] Closed in the default model.

3422. Transport of 4-S-Glutathionyl-5, 6-Dihydroxyindoline
   ATP [cytosol] + H2O [cytosol] + 4-S-Glutathionyl-5,6-Dihydroxyindoline [cytosol] -> ADP [cytosol] + H+ [cytosol] + Pi [cytosol] + 4-S-Glutathionyl-5,6-Dihydroxyindoline [extracellular] Closed in the default model.

3423. Transport of 5-S-Cysteinyldopamine
   5-S-Cysteinyldopamine [cytosol] -> 5-S-Cysteinyldopamine [extracellular] Closed in the default model.

3424. Transport of 5-S-Glutathionyl-Dopamine, EC 3.6.3.44
   5-S-glutathionyl-dopamine [cytosol] + ATP [cytosol] + H2O [cytosol] -> ADP [cytosol] + H+ [cytosol] + Pi [cytosol] + 5-S-glutathionyl-dopamine [extracellular]
   Genes: RALBP1 or ABCC1

3425. Transport of 6, 7-Dihydroxy-1, 2, 3, 4-Tetrahydroisoquinoline
   6,7-dihydroxy-1,2,3,4-tetrahydroisoquinoline [cytosol] -> 6,7-dihydroxy-1,2,3,4-tetrahydroisoquinoline [extracellular]
   Evidence: PMID 8420138 Closed in the default model.

3426. Transport of 6, 7-Dihydroxy-1, 2, 3, 4-Tetrahydroisoquinoline
   1,2-dehydrosalsolinol [cytosol] -> 1,2-dehydrosalsolinol [extracellular]
   Evidence: PMID 8420138 Closed in the default model.

3427. Ganglioside Ga1 (Asialo Gm1) Endocytosis
   GA1 [extracellular] -> GA1 [lysosome]

3428. Lactosylceramide Endocytosis
   Galactosyl Glucosyl Ceramide [extracellular] -> Galactosyl Glucosyl Ceramide [Golgi apparatus] Closed in the default model.

3429. Lactosylceramide Endocytosis
   Galactosyl Glucosyl Ceramide [extracellular] -> Galactosyl Glucosyl Ceramide [lysosome] Closed in the default model.

3430. Ganglioside Gd3 Endocytosis
   GD3 [extracellular] -> GD3 [Golgi apparatus]

3431. Ganglioside Gd3 Endocytosis
   GD3 [extracellular] -> GD3 [lysosome] Closed in the default model.

3432. Transport of Gd3, Lysosomal
   GD3 [lysosome] -> GD3 [cytosol]

3433. Ganglioside Gm1 Endocytosis
   Ganglioside Gm1 [extracellular] -> Ganglioside Gm1 [lysosome] Closed in the default model.

3434. Ganglioside Gm2 Endocytosis
   GM2 [extracellular] -> GM2 [Golgi apparatus]

3435. Ganglioside Gm2 Endocytosis
   GM2 [extracellular] -> GM2 [lysosome]

3436. Omega Hydroxy Testosterone Transport
   19-hydroxytestosterone [cytosol] -> 19-hydroxytestosterone [endoplasmic reticulum] Closed in the default model.

3437. UDPgalactose Transport (Nuclear)
   UDP-galactose [cytosol] -> UDP-galactose [nucleus] Closed in the default model.

3438. UDPgalactose Transport, Endoplasmatic Reticulum
   UDP-galactose [cytosol] -> UDP-galactose [endoplasmic reticulum] Closed in the default model.

3439. Fatty Acid Intracellular Transport, Mitochondrial
   (9Z,12Z,15Z,18Z)-tetracosatetraenoyl-CoA [cytosol] <-> (9Z,12Z,15Z,18Z)-tetracosatetraenoyl-CoA [mitochondria]

3440. Fatty Acid Intracellular Transport, Mitochondrial
   (6Z,9Z,12Z,15Z,18Z)-tetracosapentaenoyl-CoA [cytosol] <-> (6Z,9Z,12Z,15Z,18Z)-tetracosapentaenoyl-CoA [mitochondria]

3441. Fatty Acid Intracellular Transport, Mitochondrial
   (9Z,12Z,15Z,18Z,21Z)-tetracosapentaenoyl-CoA [cytosol] <-> (9Z,12Z,15Z,18Z,21Z)-tetracosapentaenoyl-CoA [mitochondria]

3442. Transport of 3, 4-Dihydroxyphenylethanol via Passive Diffusion
   3,4-Dihydroxyphenylethanol [extracellular] <-> 3,4-Dihydroxyphenylethanol [cytosol]

3443. Galactocerebroside Intracellular Transport
   D-galactosyl-N-acylsphingosine [cytosol] -> D-galactosyl-N-acylsphingosine [endoplasmic reticulum] Closed in the default model.

3444. Galactocerebroside Intracellular Transport
   D-galactosyl-N-acylsphingosine [cytosol] -> D-galactosyl-N-acylsphingosine [nucleus] Closed in the default model.

3445. Ceramide Transport Protei
   ceramide pool [cytosol] -> ceramide pool [nucleus] Closed in the default model.

3446. Transport of Gd1A
   GD1a [Golgi apparatus] -> GD1a [cytosol] Closed in the default model.

3447. ADP/ATP Transporter, Golgi
   ADP [Golgi apparatus] + ATP [cytosol] -> ADP [cytosol] + ATP [Golgi apparatus] Closed in the default model.

3448. Transport of Gd1B
   GD1b [cytosol] <-> GD1b [lysosome]

3449. Adenosine 3', 5'-Bisphosphate Lysosome Transport
   PAP [lysosome] -> PAP [cytosol] Closed in the default model.

3450. Glucuronidated bile acid excretion (CA-24G)
   ATP [cytosol] + H2O [cytosol] + Cholic acid-24glucuronide, CA-24G [cytosol] -> ADP [cytosol] + H+ [cytosol] + Pi [cytosol] + Cholic acid-24glucuronide, CA-24G [extracellular]
   Genes: ABCC2 or ABCC3 or ABCG2
   Evidence: PMID 10529008, 25210150 Closed in the default model.

3451. Glucuronidated Compound Transport (CA-24G)
   Cholic acid-24glucuronide, CA-24G [cytosol] -> Cholic acid-24glucuronide, CA-24G [endoplasmic reticulum] Closed in the default model.

3452. Glucuronidated bile acid excretion (CDCA-24G)
   ATP [cytosol] + H2O [cytosol] + Chenodeoxycholic acid-24glucuronide, CDCA-24G [cytosol] -> ADP [cytosol] + H+ [cytosol] + Pi [cytosol] + Chenodeoxycholic acid-24glucuronide, CDCA-24G [extracellular]
   Genes: ABCC2 or ABCB11 or ABCC3 or ABCG2
   Evidence: PMID 10529008, 25210150 Closed in the default model.

3453. Glucuronidated Compound Transport (CDCA-24G)
   Chenodeoxycholic acid-24glucuronide, CDCA-24G [cytosol] -> Chenodeoxycholic acid-24glucuronide, CDCA-24G [endoplasmic reticulum] Closed in the default model.

3454. Glucuronidated bile acid excretion (CDCA-3G)
   ATP [cytosol] + H2O [cytosol] + Chenodeoxycholic acid-3glucuronide, CDCA-3G [cytosol] -> ADP [cytosol] + H+ [cytosol] + Pi [cytosol] + Chenodeoxycholic acid-3glucuronide, CDCA-3G [extracellular]
   Genes: ABCC2 or ABCB11 or ABCC3 or ABCG2
   Evidence: PMID 10529008, 25210150 Closed in the default model.

3455. Glucuronidated Compound Transport (CDCA-3G)
   Chenodeoxycholic acid-3glucuronide, CDCA-3G [cytosol] -> Chenodeoxycholic acid-3glucuronide, CDCA-3G [endoplasmic reticulum] Closed in the default model.

3456. Glucuronidated bile acid excretion (DCA-24g)
   ATP [cytosol] + H2O [cytosol] + Deoxycholic acid-24glucuronide, CDA-24G [cytosol] -> ADP [cytosol] + H+ [cytosol] + Pi [cytosol] + Deoxycholic acid-24glucuronide, CDA-24G [extracellular]
   Genes: ABCC2 or ABCB11 or ABCC3 or ABCG2
   Evidence: PMID 10529008, 25210150 Closed in the default model.

3457. Glucuronidated Compound Transport (DCA-24g)
   Deoxycholic acid-24glucuronide, CDA-24G [cytosol] -> Deoxycholic acid-24glucuronide, CDA-24G [endoplasmic reticulum] Closed in the default model.

3458. Glucuronidated bile acid excretion (DCA-3G)
   ATP [cytosol] + H2O [cytosol] + Deoxycholic acid-3glucuronide, CDA-3G [cytosol] -> ADP [cytosol] + H+ [cytosol] + Pi [cytosol] + Deoxycholic acid-3glucuronide, CDA-3G [extracellular]
   Genes: ABCC2 or ABCB11 or ABCC3 or ABCG2
   Evidence: PMID 10529008, 25210150 Closed in the default model.

3459. Glucuronidated Compound Transport (DCA-3G)
   Deoxycholic acid-3glucuronide, CDA-3G [cytosol] -> Deoxycholic acid-3glucuronide, CDA-3G [endoplasmic reticulum] Closed in the default model.

3460. Glucuronidated bile acid excretion (HCA-24G)
   ATP [cytosol] + H2O [cytosol] + Hyocholic acid-24glucuronide, HCA-24G [cytosol] -> ADP [cytosol] + H+ [cytosol] + Pi [cytosol] + Hyocholic acid-24glucuronide, HCA-24G [extracellular]
   Genes: ABCC2 or ABCB11 or ABCC3 or ABCG2
   Evidence: PMID 10529008, 25210150 Closed in the default model.

3461. Glucuronidated Compound Transport (HCA-24G)
   Hyocholic acid-24glucuronide, HCA-24G [cytosol] -> Hyocholic acid-24glucuronide, HCA-24G [endoplasmic reticulum] Closed in the default model.

3462. Glucuronidated bile acid excretion (HCA-6G)
   ATP [cytosol] + H2O [cytosol] + Hyocholic acid-6glucuronide, HCA-6G [cytosol] -> ADP [cytosol] + H+ [cytosol] + Pi [cytosol] + Hyocholic acid-6glucuronide, HCA-6G [extracellular]
   Genes: ABCC2 or ABCB11 or ABCC3 or ABCG2
   Evidence: PMID 10529008, 25210150 Closed in the default model.

3463. Glucuronidated Compound Transport (HCA-6G)
   Hyocholic acid-6glucuronide, HCA-6G [cytosol] -> Hyocholic acid-6glucuronide, HCA-6G [endoplasmic reticulum] Closed in the default model.

3464. Glucuronidated bile acid excretion (HDCA-24G)
   ATP [cytosol] + H2O [cytosol] + Hyodeoxycholic acid-24glucuronide, HDCA-24G [cytosol] -> ADP [cytosol] + H+ [cytosol] + Pi [cytosol] + Hyodeoxycholic acid-24glucuronide, HDCA-24G [extracellular]
   Genes: ABCC2 or ABCB11 or ABCC3 or ABCG2
   Evidence: PMID 10529008, 25210150 Closed in the default model.

3465. Glucuronidated Compound Transport (HDCA-24G)
   Hyodeoxycholic acid-24glucuronide, HDCA-24G [cytosol] -> Hyodeoxycholic acid-24glucuronide, HDCA-24G [endoplasmic reticulum] Closed in the default model.

3466. Glucuronidated bile acid excretion (HDCA-6G)
   ATP [cytosol] + H2O [cytosol] + Hyodeoxycholic acid-6glucuronide, HDCA-6G [cytosol] -> ADP [cytosol] + H+ [cytosol] + Pi [cytosol] + Hyodeoxycholic acid-6glucuronide, HDCA-6G [extracellular]
   Genes: ABCC2 or ABCB11 or ABCC3 or ABCG2
   Evidence: PMID 10529008, 25210150 Closed in the default model.

3467. Glucuronidated Compound Transport (HDCA-6G)
   Hyodeoxycholic acid-6glucuronide, HDCA-6G [cytosol] -> Hyodeoxycholic acid-6glucuronide, HDCA-6G [endoplasmic reticulum] Closed in the default model.

3468. Glucuronidated bile acid excretion (LCA-24G)
   ATP [cytosol] + H2O [cytosol] + Lithocholic acid-24glucuronide, CDCA-24G [cytosol] -> ADP [cytosol] + H+ [cytosol] + Pi [cytosol] + Lithocholic acid-24glucuronide, CDCA-24G [extracellular]
   Genes: ABCC2 or ABCB11 or ABCC3 or ABCG2
   Evidence: PMID 10529008, 25210150 Closed in the default model.

3469. Glucuronidated Compound Transport (LCA-24G)
   Lithocholic acid-24glucuronide, CDCA-24G [cytosol] -> Lithocholic acid-24glucuronide, CDCA-24G [endoplasmic reticulum] Closed in the default model.

3470. Glucuronidated bile acid excretion (LCA-3G)
   ATP [cytosol] + H2O [cytosol] + Lithocholic acid-3glucuronide, CDCA-3G [cytosol] -> ADP [cytosol] + H+ [cytosol] + Pi [cytosol] + Lithocholic acid-3glucuronide, CDCA-3G [extracellular]
   Genes: ABCC2 or ABCB11 or ABCC3 or ABCG2
   Evidence: PMID 10529008, 25210150 Closed in the default model.

3471. Glucuronidated Compound Transport (LCA-3G)
   Lithocholic acid-3glucuronide, CDCA-3G [cytosol] -> Lithocholic acid-3glucuronide, CDCA-3G [endoplasmic reticulum] Closed in the default model.

3472. Bile salt transport (hyodeoxycholic acid)
   hyodeoxycholate [cytosol] -> hyodeoxycholate [endoplasmic reticulum]
   Evidence: PMID 15975683 Closed in the default model.

3473. 1A25HVITD2tm
   1-alpha,25-dihydroxyvitamin D2 [mitochondria] -> 1-alpha,25-dihydroxyvitamin D2 [cytosol] Closed in the default model.

3474. 1A25HVITD2t
   1-alpha,25-dihydroxyvitamin D2 [cytosol] -> 1-alpha,25-dihydroxyvitamin D2 [extracellular] Closed in the default model.

3475. Htmi
   H+ [inner mitochondria] -> H+ [mitochondria]
   Genes: SLC25A14 or UCP1 or SLC25A27 or UCP3 or UCP2 Closed in the default model.

3476. MAR10023
   biomass [cytosol] -> biomass [extracellular]

3477. acyl-CoA pool transport (Cytosol to Peroxisome)
   acyl-CoA pool [cytosol] <-> acyl-CoA pool [peroxisome]

3478. TAG-chylomicron pool transport (Cytosol to Extracellular)
   TAG-chylomicron pool [cytosol] -> TAG-chylomicron pool [extracellular]

3479. TAG-chylomicron pool transport (Cytosol to Lysosome)
   TAG-chylomicron pool [cytosol] <-> TAG-chylomicron pool [lysosome]

3480. 1,2-diacylglycerol-LD-PC pool transport(Cytosol to Golgi apparatus)
   1,2-diacylglycerol-LD-PC pool [cytosol] <-> 1,2-diacylglycerol-LD-PC pool [Golgi apparatus]

3481. 1,2-diacylglycerol-LD-PC pool transport(Cytosol to Nucleus)
   1,2-diacylglycerol-LD-PC pool [cytosol] -> 1,2-diacylglycerol-LD-PC pool [nucleus] Closed in the default model.

3482. 1,2-diacylglycerol-LD-PC pool transport(Cytosol to Extracellular)
   1,2-diacylglycerol-LD-PC pool [cytosol] -> 1,2-diacylglycerol-LD-PC pool [extracellular] Closed in the default model.

3483. 1,2-diacylglycerol-LD-PI pool transport(Cytosol to Extracellular)
   1,2-diacylglycerol-LD-PI pool [cytosol] <-> 1,2-diacylglycerol-LD-PI pool [nucleus]

3484. CDP-diacylglycerol-CL pool transport(Cytosol to Mitochondria)
   CDP-diacylglycerol-CL pool [cytosol] <-> CDP-diacylglycerol-CL pool [mitochondria]

3485. fatty acid-chylomicron pool transport(Cytosol to Extracellular)
   fatty acid-chylomicron pool [cytosol] -> fatty acid-chylomicron pool [extracellular] Closed in the default model.

3486. fatty acid-VLDL pool transport(Cytosol to Extracellular)
   fatty acid-VLDL pool [cytosol] -> fatty acid-VLDL pool [extracellular] Closed in the default model.

3487. phosphatidate-LD-PI pool transport(Cytosol to Mitochondria)
   phosphatidate-LD-PI pool [cytosol] -> phosphatidate-LD-PI pool [mitochondria] Closed in the default model.

3488. phosphatidate-LD-PI pool transport(Cytosol to Endoplasmic reticulum)
   phosphatidate-LD-PI pool [cytosol] -> phosphatidate-LD-PI pool [endoplasmic reticulum] Closed in the default model.

3489. protein transport (Cytosol to Endoplasmic reticulum)
   [protein] [cytosol] <-> [protein] [endoplasmic reticulum]

3490. N-formyl-L-glutamate transport (Cytosol to Extracellular)
   N-formyl-L-glutamate [cytosol] -> N-formyl-L-glutamate [extracellular] Closed in the default model.

3491. MAR10100
   ATP [cytosol] + H2O [cytosol] + taurodehydrocholic acid [cytosol] -> ADP [cytosol] + H+ [cytosol] + Pi [cytosol] + taurodehydrocholic acid [extracellular]
   Genes: ABCB11 or ABCC3
   Evidence: PMID 17404808, 19498215

3492. MAR10101
   ATP [cytosol] + H2O [cytosol] + taurohyocholic acid [cytosol] -> ADP [cytosol] + H+ [cytosol] + Pi [cytosol] + taurohyocholic acid [extracellular]
   Genes: ABCB11 or ABCC3
   Evidence: PMID 17404808, 19498215

3493. MAR10102
   ATP [cytosol] + H2O [cytosol] + glycohyocholic acid [cytosol] -> ADP [cytosol] + H+ [cytosol] + Pi [cytosol] + glycohyocholic acid [extracellular]
   Genes: ABCB11 or ABCC3
   Evidence: PMID 17404808, 19498215

3494. MAR10109
   ATP [cytosol] + H2O [cytosol] + glycodehydrocholic acid [cytosol] -> ADP [cytosol] + H+ [cytosol] + Pi [cytosol] + glycodehydrocholic acid [extracellular]
   Genes: ABCB11 or ABCC3
   Evidence: PMID 17404808, 19498215

3495. MAR10117
   ATP [cytosol] + H2O [cytosol] + tauro-omega-muricholic acid [cytosol] -> ADP [cytosol] + H+ [cytosol] + Pi [cytosol] + tauro-omega-muricholic acid [extracellular]
   Genes: ABCB11 or ABCC3
   Evidence: PMID 17404808, 19498215

3496. MAR10126
   ATP [cytosol] + H2O [cytosol] + glycohyodeoxycholic acid [cytosol] -> ADP [cytosol] + H+ [cytosol] + Pi [cytosol] + glycohyodeoxycholic acid [extracellular]
   Genes: ABCB11 or ABCC3
   Evidence: PMID 17404808, 19498215

3497. MAR00025
   activation-ppara [nucleus] -> activation-ppara [cytosol]
   Genes: ME1 or TRIB3 or SULT2A1 or HMGCS1 or G0S2 or SLC27A1 or GLIPR1 or RGL1 or TNFRSF21 or TIAM2 or PLIN2 or NPAS2 or TXNRD1
   Evidence: PMID 12505311, 14999402, 19710929, 17604218, 16476485, 18288277, 16503871, 10529898, 11330046 Closed in the default model.

3498. MAR00030
   activation-ppara [cytosol] -> activation-ppara [nucleus]
   Genes: PDK4 or ABCB4 or FAS or SREBF1 or SCD or PLTP or SULT2A1 or CBX1 or CPT1A or APOA5 or EHHADH or ACADM or APOA1 or SLC27A1 or HMGCS2 or FADS2 or CD36 or MTTP or PLIN2 or FADS1 or ACSL1 or UGT2B4 or CPT2 or APOA2 or ACOX1 or FABP1 or ABCA1 or PLIN1 or PEX11A or SLC27A4 or GPD1 or ANGPTL4 or FASN or LPL or CIDEA or PNPLA2 or DGAT1 or PDIA2 or CYP4A11 or ACACA
   Evidence: PMID 12505311, 14999402, 19710929, 17604218, 16476485, 18288277, 16503871, 10529898, 11330046 Closed in the default model.

3499. MAR01592
   7alpha,12alpha-dihydroxycholest-4-en-3-one [endoplasmic reticulum] + ATP [endoplasmic reticulum] + H2O [endoplasmic reticulum] -> 7alpha,12alpha-dihydroxycholest-4-en-3-one [cytosol] + ADP [endoplasmic reticulum] + H+ [endoplasmic reticulum] + Pi [endoplasmic reticulum]
   Evidence: PMID 12543708 Closed in the default model.

3500. MAR01593
   7alpha,12alpha-dihydroxycholest-4-en-3-one [cytosol] <-> 7alpha,12alpha-dihydroxycholest-4-en-3-one [endoplasmic reticulum]
   Evidence: PMID 12543708

3501. Transport of 7Alpha, 12Alpha-Dihydroxycholest-4-En-3-One, Active Transport
   7alpha,12alpha-dihydroxycholest-4-en-3-one [cytosol] + ATP [cytosol] + H2O [cytosol] -> ADP [cytosol] + H+ [cytosol] + Pi [cytosol] + 7alpha,12alpha-dihydroxycholest-4-en-3-one [extracellular]
   Genes: ABCB11 or ABCC3 or ABCC11
   Evidence: PMID 19498215

3502. MAR09581
   guanidine [cytosol] -> guanidine [extracellular]
   Genes: SLC22A3 or SLC22A1 Closed in the default model.

3503. MAR09582
   guanidine [extracellular] + H+ [extracellular] -> guanidine [cytosol] + H+ [cytosol]
   Genes: SLC47A1 or SLC47A2 Closed in the default model.

3504. MAR09583
   metformin [cytosol] -> metformin [extracellular]
   Genes: SLC22A2 or SLC22A1 Closed in the default model.

3505. MAR09584
   H+ [extracellular] + metformin [extracellular] -> H+ [cytosol] + metformin [cytosol]
   Genes: SLC47A1 or SLC47A2 Closed in the default model.

3506. MAR00018
   cholesterol [cytosol] <-> cholesterol [extracellular]
   Genes: NPC1L1

3507. MAR00019
   cholesterol-ester pool [extracellular] -> cholesterol-ester pool [lysosome]
   Genes: SCARB1 Closed in the default model.

3508. MAR03597
   cholesterol-ester pool [lysosome] -> cholesterol-ester pool [endoplasmic reticulum]

3509. MAR00020
   cholesterol-ester pool [cytosol] <-> cholesterol-ester pool [endoplasmic reticulum]

3510. MAR00444
   glycerol [cytosol] -> glycerol [extracellular]
   Genes: AQP7 or AQP3 or AQP7B
   Evidence: PMID 9124577 Closed in the default model.

3511. Water And Glycerol Transport by Aqp
   glycerol [extracellular] + H2O [extracellular] <-> glycerol [cytosol] + H2O [cytosol]
   Genes: AQP9 or AQP10 or AQP7 or AQP3

3512. MAR00446
   glycerol [cytosol] <-> glycerol [mitochondria]
   Evidence: PMID 9124577

3513. MAR00469
   ATP [cytosol] + H2O [cytosol] + PE-LD pool [cytosol] -> ADP [cytosol] + H+ [cytosol] + PE-LD pool [extracellular] + Pi [cytosol]
   Evidence: PMID 12663868, 16622704, 17404808 Closed in the default model.

3514. Phosphatidylethanolamine Flippase, EC 3.6.3.1
   ATP [cytosol] + H2O [cytosol] + PE-LD pool [extracellular] -> ADP [cytosol] + H+ [cytosol] + PE-LD pool [cytosol] + Pi [cytosol]
   Genes: ABCB4 or ATP8A1 or ATP10A
   Evidence: PMID 10198212, 10856717, 11353404 Closed in the default model.

3515. MAR08528
   PE-LD pool [cytosol] <-> PE-LD pool [mitochondria]

3516. MAR00464
   PE-LD pool [cytosol] -> PE-LD pool [endoplasmic reticulum] Closed in the default model.

3517. Phosphatidylethanolamine Flippase, EC 3.6.3.1
   ATP [cytosol] + H2O [cytosol] + PE-LD pool [cytosol] -> ADP [cytosol] + H+ [cytosol] + PE-LD pool [mitochondria] + Pi [cytosol]
   Genes: ATP8A1 or ATP10A
   Evidence: PMID 10198212, 10856717, 11353404 Closed in the default model.

3518. Phosphatidylethanolamine Transport, EC 2.3.1.12
   PE-LD pool [extracellular] -> PE-LD pool [cytosol]
   Evidence: PMID 11591435, 12814641, 15599942, 1679347, 7487879, 8188243 Closed in the default model.

3519. MAR01910
   ATP [endoplasmic reticulum] + cholesterol [endoplasmic reticulum] + H2O [endoplasmic reticulum] -> ADP [endoplasmic reticulum] + cholesterol [cytosol] + H+ [endoplasmic reticulum] + Pi [endoplasmic reticulum]
   Evidence: PMID 15209530 Closed in the default model.

3520. MAR01911
   ATP [cytosol] + cholesterol [cytosol] + H2O [cytosol] -> ADP [cytosol] + cholesterol [extracellular] + H+ [cytosol] + Pi [cytosol]
   Genes: (ABCG5 and ABCG8) or ABCA1 or ABCG1
   Evidence: PMID 12663868, 16622704, 17404808 Closed in the default model.

3521. MAR01919, EC 2.8.2.2
   cholesterol + PAPS -> cholesterol-sulfate + H+ + PAP  (cytosol)
   Genes: SULT2B1 or SULT1A3

3522. MAR07949
   cholesterol-sulfate [cytosol] -> cholesterol-sulfate [endoplasmic reticulum] Closed in the default model.

3523. Transport of Cholesterol Sulfate, Extracellular Space, within Lipoproteins
   cholesterol-sulfate [cytosol] -> cholesterol-sulfate [extracellular]
   Evidence: PMID 10998465

3524. MAR01915
   cholesterol [cytosol] -> cholesterol [mitochondria] Closed in the default model.

3525. MAR05046
   cholesterol [lysosome] <-> cholesterol [mitochondria]
   Genes: STARD3

3526. MAR01917
   cholesterol [cytosol] -> cholesterol [lysosome]
   Genes: HDLBP or NPC1 Closed in the default model.

3527. MAR05045
   cholesterol [lysosome] <-> cholesterol [endoplasmic reticulum]

3528. MAR01530
   cholesterol [cytosol] <-> cholesterol [endoplasmic reticulum]

3529. Cholesterol Intracellular Transport
   cholesterol [endoplasmic reticulum] -> cholesterol [mitochondria]
   Evidence: PMID 12370263, 12770731 Closed in the default model.

3530. ATP-Binding Cassette (ABC) Tcdb:3.A.1.204.5
   ATP [endoplasmic reticulum] + cholesterol [endoplasmic reticulum] + H2O [endoplasmic reticulum] -> ADP [endoplasmic reticulum] + cholesterol [extracellular] + H+ [endoplasmic reticulum] + Pi [endoplasmic reticulum]
   Genes: ABCG5 and ABCG8
   Evidence: PMID 15209530 Closed in the default model.

3531. MAR01916
   cholesterol [cytosol] <-> cholesterol [Golgi apparatus]
   Genes: HDLBP or NPC1

3532. MAR08661
   ATP [cytosol] + cholesterol [Golgi apparatus] + H2O [cytosol] -> ADP [cytosol] + cholesterol [cytosol] + H+ [cytosol] + Pi [cytosol]
   Genes: ABCA1

3533. MAR04321
   fructose [cytosol] <-> fructose [extracellular]
   Genes: SLC2A9 or SLC2A11 or SLC2A8 or SLC2A5 or SLC2A2 or SLC2A7
   Evidence: PMID 12750891

3534. MAR08872
   fructose [extracellular] + Na+ [extracellular] -> fructose [cytosol] + Na+ [cytosol]
   Genes: SLC5A9 Closed in the default model.

3535. MAR04844, EC 2.3.1.85
   adenosine [cytosol] + inosine [extracellular] <-> adenosine [extracellular] + inosine [cytosol]
   Genes: FASN
   Evidence: PMID 1550832, 8438778

3536. MAR04845
   adenosine [extracellular] + Na+ [extracellular] -> adenosine [cytosol] + Na+ [cytosol]
   Genes: SLC28A2 or SLC28A1 or SLC28A3
   Evidence: PMID 12856181, 10772724 Closed in the default model.

3537. MAR05032
   adenosine [cytosol] -> adenosine [extracellular]
   Genes: SLC29A1 or SLC29A4 or SLC29A2
   Evidence: PMID 12838422, 12006583, 14747464, 16595656, 17187757, 17279066, 7479738 Closed in the default model.

3538. MAR06355
   adenosine [extracellular] + 2 Na+ [extracellular] -> adenosine [cytosol] + 2 Na+ [cytosol]
   Genes: SLC28A3
   Evidence: PMID 12856181 Closed in the default model.

3539. MAR05031
   adenosine [cytosol] <-> adenosine [mitochondria]
   Genes: SLC29A1
   Evidence: PMID 12838422, 12006583, 14747464, 16595656, 17187757, 17279066, 7479738

3540. MAR07714
   adenosine [cytosol] -> adenosine [lysosome]
   Genes: SLC29A3 Closed in the default model.

3541. Adenosine Transport Cnt3
   adenosine [extracellular] + H+ [extracellular] -> adenosine [cytosol] + H+ [cytosol]
   Genes: SLC29A4 or SLC28A3 Closed in the default model.

3542. MAR05042
   inosine [cytosol] -> inosine [extracellular]
   Genes: SLC29A1 or SLC29A2
   Evidence: PMID 12838422, 12006583, 14747464, 16595656, 17187757, 17279066, 7479738 Closed in the default model.

3543. MAR06353
   inosine [extracellular] + Na+ [extracellular] -> inosine [cytosol] + Na+ [cytosol]
   Genes: SLC28A2 or SLC28A3
   Evidence: PMID 12856181, 10772724 Closed in the default model.

3544. MAR06357
   inosine [extracellular] + 2 Na+ [extracellular] -> inosine [cytosol] + 2 Na+ [cytosol]
   Genes: SLC28A3
   Evidence: PMID 12856181 Closed in the default model.

3545. Inosine Transport in via Proton Symport, Reversible
   H+ [extracellular] + inosine [extracellular] -> H+ [cytosol] + inosine [cytosol]
   Genes: SLC28A3 Closed in the default model.

3546. MAR04861
   inositol [cytosol] <-> inositol [extracellular]
   Genes: SLC2A13
   Evidence: PMID 10785372, 1313850, 1992775, 3085711, 7822436, 8240303

3547. MAR08911
   inositol [extracellular] + Na+ [extracellular] -> inositol [cytosol] + Na+ [cytosol]
   Genes: SLC5A3

3548. MAR04860
   inositol [cytosol] -> inositol [endoplasmic reticulum]
   Evidence: PMID 10785372, 1313850, 1992775, 3085711, 7822436, 8240303

3549. MAR08912
   inositol [extracellular] + 2 Na+ [extracellular] -> inositol [cytosol] + 2 Na+ [cytosol]
   Genes: SLC5A11 or SLC5A3

3550. MAR09611
   H+ [extracellular] + inositol [extracellular] -> H+ [cytosol] + inositol [cytosol]
   Genes: SLC2A13 Closed in the default model.

3551. MAR04958
   ribose [cytosol] <-> ribose [extracellular]
   Evidence: PMID 15234337

3552. Ribose Transport in via Proton Symporter
   H+ [extracellular] + ribose [extracellular] -> H+ [cytosol] + ribose [cytosol]
   Evidence: PMID 15234337 Closed in the default model.

3553. MAR04983
   Na+ [extracellular] + thymidine [extracellular] -> Na+ [cytosol] + thymidine [cytosol]
   Genes: SLC28A1
   Evidence: PMID 12856181, 10772724 Closed in the default model.